Biosynthesis of amino acids - Marinomonas posidonica
KEGG pathway mpc01230
Organism: Marinomonas posidonica (Prokaryotes > Bacteria > other Gammaproteobacteria > Marinomonas)
The steps and any description are KEGG's general ones. This genome's genes are matched to them by orthology.
Only part of this genome's gene assignments is listed here.
Class: Pathway map

This map presents a modular architecture of the biosynthesis pathways of twenty amino acids, which may be viewed as consisting of the core part and its extensions. The core part is the KEGG module for conversion of three-carbon compounds from glyceraldehyde-3P to pyruvate, together with the pathways around serine and glycine. This KEGG module is the most conserved one in the KEGG MODULE database and is found in almost all the completely sequenced genomes. The extensions are the pathways containing the reaction modules RM001, RM033, RM032, and RM002 for biosynthesis of branched-chain amino acids (left) and basic amino acids (bottom), and the pathways for biosynthesis of histidine and aromatic amino acids (top right). It is interesting to note that the so-called essential amino acids that cannot be synthesized in human and other organisms generally appear in these extensions. Furthermore, the bottom extension of basic amino acids appears to be most divergent containing multiple pathways for lysine biosynthesis and multiple gene sets for arginine biosynthesis.

## Citrate cycle, first carbon oxidation, oxaloacetate => 2-oxoglutarate (module M00010, complete in this genome)
(1) Oxaloacetate + Acetyl-CoA => Citrate. Citrate + CoA <=> Acetyl-CoA + H2O + Oxaloacetate (R00351, EC 2.3.3.1, 2.3.3.5). Catalysed by citrate synthase: Mar181_1263; 2-methylcitrate synthase: Mar181_2887.
(2) Citrate => Isocitrate. Citrate <=> cis-Aconitate + H2O (R01325, EC 4.2.1.3). Catalysed by aconitate hydratase 2 / 2-methylisocitrate dehydratase: Mar181_1888. Then: Isocitrate <=> cis-Aconitate + H2O (R01900, EC 4.2.1.3). Catalysed by aconitate hydratase 2 / 2-methylisocitrate dehydratase: Mar181_1888. Alternatively: Citrate <=> Isocitrate (R01324, EC 4.2.1.3). Catalysed by aconitate hydratase 2 / 2-methylisocitrate dehydratase: Mar181_1888.
(3) Isocitrate => 2-Oxoglutarate. Isocitrate + NADP+ <=> Oxalosuccinate + NADPH + H+ (R01899, EC 1.1.1.42). Catalysed by isocitrate dehydrogenase: Mar181_0967. Then: Oxalosuccinate <=> 2-Oxoglutarate + CO2 (R00268, EC 1.1.1.42). Catalysed by isocitrate dehydrogenase: Mar181_0967. Alternatively: Isocitrate + NADP+ <=> 2-Oxoglutarate + CO2 + NADPH + H+ (R00267, EC 1.1.1.42). Catalysed by isocitrate dehydrogenase: Mar181_0967.

## Pentose phosphate pathway, non-oxidative phase, fructose-6P => ribose-5P (module M00007, complete in this genome)
(1) D-Fructose 6-phosphate + D-Glyceraldehyde 3-phosphate <=> D-Erythrose 4-phosphate + D-Xylulose 5-phosphate (R01067, EC 2.2.1.1). Catalysed by transketolase: Mar181_1025, Mar181_1026, Mar181_3403.
(2) D-Erythrose 4-phosphate + D-Fructose 6-phosphate <=> Sedoheptulose 7-phosphate + D-Glyceraldehyde 3-phosphate. Reaction R08575.
(3) Sedoheptulose 7-phosphate + D-Glyceraldehyde 3-phosphate <=> D-Ribose 5-phosphate + D-Xylulose 5-phosphate (R01641, EC 2.2.1.1). Catalysed by transketolase: Mar181_1025, Mar181_1026, Mar181_3403.
(4) D-Xylulose 5-phosphate <=> D-Ribulose 5-phosphate. Reaction R01529.
(5) D-Ribulose 5-phosphate <=> D-Ribose 5-phosphate. D-Ribose 5-phosphate <=> D-Ribulose 5-phosphate (R01056, EC 5.3.1.6). Catalysed by ribose 5-phosphate isomerase A: Mar181_3236.

## Threonine biosynthesis, aspartate => homoserine => threonine (module M00018, partly present)
(1) L-Aspartate => 4-Phospho-L-aspartate. ATP + L-Aspartate <=> ADP + 4-Phospho-L-aspartate (R00480, EC 2.7.2.4). Catalysed by aspartate kinase: Mar181_0676.
(2) 4-Phospho-L-aspartate => L-Aspartate 4-semialdehyde. Reaction R02291.
(3) L-Aspartate 4-semialdehyde => L-Homoserine. Reaction R01773 or R01775.
(4) L-Homoserine => O-Phospho-L-homoserine. ATP + L-Homoserine <=> ADP + O-Phospho-L-homoserine (R01771, EC 2.7.1.39). Catalysed by homoserine kinase type II: Mar181_0158.
(5) O-Phospho-L-homoserine => L-Threonine. O-Phospho-L-homoserine + H2O <=> L-Threonine + Orthophosphate (R01466, EC 4.2.3.1). Catalysed by threonine synthase: Mar181_0607.

## Further reactions
  (R)-2,3-Dihydroxy-3-methylbutanoate => 3-Methyl-2-oxobutanoic acid. (R)-2,3-Dihydroxy-3-methylbutanoate <=> 3-Methyl-2-oxobutanoic acid + H2O (R04441, EC 4.2.1.9). Catalysed by dihydroxy-acid dehydratase: Mar181_0631.
  (R)-2,3-Dihydroxy-3-methylpentanoate => (S)-3-Methyl-2-oxopentanoic acid. (R)-2,3-Dihydroxy-3-methylpentanoate <=> (S)-3-Methyl-2-oxopentanoic acid + H2O (R05070, EC 4.2.1.9). Catalysed by dihydroxy-acid dehydratase: Mar181_0631.
  meso-2,6-Diaminoheptanedioate => L-Lysine. meso-2,6-Diaminoheptanedioate <=> L-Lysine + CO2 (R00451, EC 4.1.1.20). Catalysed by diaminopimelate decarboxylase: Mar181_0716.
  N-Succinyl-LL-2,6-diaminoheptanedioate => LL-2,6-Diaminoheptanedioate. N-Succinyl-LL-2,6-diaminoheptanedioate + H2O <=> Succinate + LL-2,6-Diaminoheptanedioate (R02734, EC 3.5.1.18). Catalysed by succinyl-diaminopimelate desuccinylase: Mar181_2637.
  L-Homoserine => O-Succinyl-L-homoserine. Succinyl-CoA + L-Homoserine <=> CoA + O-Succinyl-L-homoserine (R01777, EC 2.3.1.46). Catalysed by homoserine O-acetyltransferase/O-succinyltransferase: Mar181_3416.
  N-Acetyl-L-glutamate => N-Acetyl-L-glutamate 5-phosphate. ATP + N-Acetyl-L-glutamate <=> ADP + N-Acetyl-L-glutamate 5-phosphate (R02649, EC 2.7.2.8). Catalysed by acetylglutamate kinase: Mar181_3037.
  N-Acetyl-L-citrulline => L-Citrulline. N-Acetyl-L-citrulline + H2O <=> Acetate + L-Citrulline (R09107, EC 3.5.1.16). Catalysed by acetylornithine deacetylase: Mar181_2739.
  N-(L-Arginino)succinate => L-Arginine + Fumarate. N-(L-Arginino)succinate <=> Fumarate + L-Arginine (R01086, EC 4.3.2.1). Catalysed by argininosuccinate lyase: Mar181_0714.
  5-O-(1-Carboxyvinyl)-3-phosphoshikimate => Chorismate. 5-O-(1-Carboxyvinyl)-3-phosphoshikimate <=> Chorismate + Orthophosphate (R01714, EC 4.2.3.5). Catalysed by chorismate synthase: Mar181_1709.
  D-Glyceraldehyde 3-phosphate <=> 3-Phospho-D-glyceroyl phosphate. D-Glyceraldehyde 3-phosphate + Orthophosphate + NAD+ <=> 3-Phospho-D-glyceroyl phosphate + NADH + H+ (R01061, EC 1.2.1.12). Catalysed by glyceraldehyde 3-phosphate dehydrogenase (phosphorylating): Mar181_0367, Mar181_2761.
  3-Phospho-D-glycerate <=> 2-Phospho-D-glycerate. 2-Phospho-D-glycerate <=> 3-Phospho-D-glycerate (R01518, EC 5.4.2.12). Catalysed by 2,3-bisphosphoglycerate-independent phosphoglycerate mutase: Mar181_2981.
  2-Phospho-D-glycerate <=> Phosphoenolpyruvate. 2-Phospho-D-glycerate <=> Phosphoenolpyruvate + H2O (R00658, EC 4.2.1.11). Catalysed by enolase 1/2/3: Mar181_2606.
  S-Adenosyl-L-homocysteine => S-Ribosyl-L-homocysteine. S-Adenosyl-L-homocysteine + H2O <=> S-Ribosyl-L-homocysteine + Adenine (R00194, EC 3.2.2.9). Catalysed by adenosylhomocysteine nucleosidase: Mar181_3397.
  Chorismate => Anthranilate. Chorismate + Ammonia <=> Anthranilate + Pyruvate + H2O (R00985, EC 4.1.3.27). Catalysed by anthranilate synthase component II: Mar181_3010.
  Chorismate => Anthranilate. Chorismate + L-Glutamine <=> Anthranilate + Pyruvate + L-Glutamate (R00986, EC 4.1.3.27). Catalysed by anthranilate synthase component II: Mar181_3010.
  N-Acetylornithine => L-Ornithine. N-Acetylornithine + H2O <=> Acetate + L-Ornithine (R00669, EC 3.5.1.16). Catalysed by acetylornithine deacetylase: Mar181_2739.
  3-Phospho-D-glycerate <=> 3-Phosphonooxypyruvate. 3-Phospho-D-glycerate + NAD+ <=> 3-Phosphonooxypyruvate + NADH + H+ (R01513, EC 1.1.1.95). Catalysed by D-3-phosphoglycerate dehydrogenase / 2-oxoglutarate reductase: Mar181_2190.
  Phenylpyruvate => L-Phenylalanine. L-Phenylalanine + 2-Oxoglutarate <=> Phenylpyruvate + L-Glutamate (R00694, EC 2.6.1.1). Catalysed by aspartate aminotransferase: Mar181_2769.
  3-(4-Hydroxyphenyl)pyruvate => L-Tyrosine. L-Tyrosine + 2-Oxoglutarate <=> 3-(4-Hydroxyphenyl)pyruvate + L-Glutamate (R00734, EC 2.6.1.1). Catalysed by aspartate aminotransferase: Mar181_2769.
  L-Serine => O-Acetyl-L-serine. L-Serine + Acetyl-CoA <=> O-Acetyl-L-serine + CoA (R00586, EC 2.3.1.30). Catalysed by serine O-acetyltransferase: Mar181_0850.
  L-Aspartate 4-semialdehyde => L-2,4-Diaminobutanoate. L-Glutamate + L-Aspartate 4-semialdehyde <=> 2-Oxoglutarate + L-2,4-Diaminobutanoate (R06977, EC 2.6.1.76). Catalysed by diaminobutyrate-2-oxoglutarate transaminase: Mar181_2694.
  3-Methyl-2-oxobutanoic acid => alpha-Isopropylmalate. alpha-Isopropylmalate + CoA <=> Acetyl-CoA + 3-Methyl-2-oxobutanoic acid + H2O (R01213, EC 2.3.3.13). Catalysed by 2-isopropylmalate synthase: Mar181_1582.
  L-Aspartate <=> Oxaloacetate. L-Aspartate + 2-Oxoglutarate <=> Oxaloacetate + L-Glutamate (R00355, EC 2.6.1.1). Catalysed by aspartate aminotransferase: Mar181_2769.
  L-Glutamate => L-Glutamine. ATP + L-Glutamate + Ammonia <=> ADP + Orthophosphate + L-Glutamine (R00253, EC 6.3.1.2). Catalysed by glutamine synthetase: Mar181_2968.
  2-Oxoglutarate <=> L-Glutamate. L-Alanine + 2-Oxoglutarate <=> Pyruvate + L-Glutamate (R00258, EC 2.6.1.2). Catalysed by alanine-synthesizing transaminase: Mar181_1688.
  L-Histidinol => L-Histidine. L-Histidinol + 2 NAD+ + H2O <=> L-Histidine + 2 NADH + 2 H+ (R01158, EC 1.1.1.23). Catalysed by histidinol dehydrogenase: Mar181_1967.

## Modules complete in this genome
  Valine/isoleucine biosynthesis, pyruvate => valine / 2-oxobutanoate => isoleucine (M00019)
  Cysteine biosynthesis, serine => cysteine (M00021)
  Shikimate pathway, phosphoenolpyruvate + erythrose-4P => chorismate (M00022)
  Tryptophan biosynthesis, chorismate => tryptophan (M00023)
  Histidine biosynthesis, PRPP => histidine (M00026)
  Ectoine biosynthesis, aspartate => ectoine (M00033)
  Citrate cycle, first carbon oxidation, oxaloacetate => 2-oxoglutarate (M00010)
  Glycolysis, core module involving three-carbon compounds (M00002)
  Pentose phosphate pathway, non-oxidative phase, fructose-6P => ribose-5P (M00007)
  Lysine biosynthesis, succinyl-DAP pathway, aspartate => lysine (M00016)
  Isoleucine biosynthesis, threonine => 2-oxobutanoate => isoleucine (M00570)
  Leucine biosynthesis, 2-oxoisovalerate => 2-oxoisocaproate (M00432)
